Biosynthesis of secondary metabolites - Nocardioides marmotae (part 1 of 2)
KEGG pathway nmar01110
Organism: Nocardioides marmotae (Prokaryotes > Bacteria > Actinomycetota > Nocardioides)
Derived from the reference map by orthology, which does not show that the pathway is active here.
Only part of this genome's gene assignments is listed here.
Class: Pathway map

[Histidine biosynthesis, PRPP => histidine (module M00026, complete in this genome)]
1. 5-Phospho-alpha-D-ribose 1-diphosphate <=> 1-(5-Phospho-D-ribosyl)-ATP. 1-(5-Phospho-D-ribosyl)-ATP + Diphosphate <=> ATP + 5-Phospho-alpha-D-ribose 1-diphosphate (R01071, EC 2.4.2.17). Catalysed by ATP phosphoribosyltransferase: HPC71_11940.
2. 1-(5-Phospho-D-ribosyl)-ATP <=> Phosphoribosyl-AMP. 1-(5-Phospho-D-ribosyl)-ATP + H2O <=> Phosphoribosyl-AMP + Diphosphate (R04035, EC 3.6.1.31). Catalysed by phosphoribosyl-ATP pyrophosphohydrolase: HPC71_11945.
3. Phosphoribosyl-AMP <=> 5-(5-Phospho-D-ribosylaminoformimino)-1-(5-phosphoribosyl)-imidazole-4-carboxamide. Phosphoribosyl-AMP + H2O <=> 5-(5-Phospho-D-ribosylaminoformimino)-1-(5-phosphoribosyl)-imidazole-4-carboxamide (R04037, EC 3.5.4.19). Catalysed by phosphoribosyl-AMP cyclohydrolase: hisI (HPC71_08185).
4. 5-(5-Phospho-D-ribosylaminoformimino)-1-(5-phosphoribosyl)-imidazole-4-carboxamide <=> N-(5'-Phospho-D-1'-ribulosylformimino)-5-amino-1-(5''-phospho-D-ribosyl)-4-imidazolecarboxamide (R04640, EC 5.3.1.16). Catalysed by phosphoribosyl isomerase A: priA (HPC71_08155).
5. N-(5'-Phospho-D-1'-ribulosylformimino)-5-amino-1-(5''-phospho-D-ribosyl)-4-imidazolecarboxamide <=> D-erythro-1-(Imidazol-4-yl)glycerol 3-phosphate. N-(5'-Phospho-D-1'-ribulosylformimino)-5-amino-1-(5''-phospho-D-ribosyl)-4-imidazolecarboxamide + L-Glutamine <=> D-erythro-1-(Imidazol-4-yl)glycerol 3-phosphate + 1-(5'-Phosphoribosyl)-5-amino-4-imidazolecarboxamide + L-Glutamate (R04558, EC 4.3.2.10). Catalysed by imidazole glycerol-phosphate synthase subunit HisF: hisF (HPC71_08160); imidazole glycerol-phosphate synthase subunit HisH: hisH (HPC71_08145).
6. D-erythro-1-(Imidazol-4-yl)glycerol 3-phosphate <=> 3-(Imidazol-4-yl)-2-oxopropyl phosphate. D-erythro-1-(Imidazol-4-yl)glycerol 3-phosphate <=> 3-(Imidazol-4-yl)-2-oxopropyl phosphate + H2O (R03457, EC 4.2.1.19). Catalysed by imidazoleglycerol-phosphate dehydratase: hisB (HPC71_08140).
7. 3-(Imidazol-4-yl)-2-oxopropyl phosphate <=> L-Histidinol phosphate. L-Histidinol phosphate + 2-Oxoglutarate <=> 3-(Imidazol-4-yl)-2-oxopropyl phosphate + L-Glutamate (R03243, EC 2.6.1.9). Catalysed by histidinol-phosphate aminotransferase: hisC (HPC71_19895).
8. L-Histidinol phosphate <=> L-Histidinol. Reaction R03013.
9. L-Histidinol <=> L-Histidinal. L-Histidinol + NAD+ <=> L-Histidinal + NADH + H+ (R03012, EC 1.1.1.23). Catalysed by histidinol dehydrogenase: hisD (HPC71_08130).
10. L-Histidinal <=> L-Histidine. L-Histidinal + H2O + NAD+ <=> L-Histidine + NADH + H+ (R01163, EC 1.1.1.23). Catalysed by histidinol dehydrogenase: hisD.

[C5 isoprenoid biosynthesis, non-mevalonate pathway (module M00096, complete in this genome)]
1. D-Glyceraldehyde 3-phosphate + Pyruvate <=> 1-Deoxy-D-xylulose 5-phosphate. Pyruvate + D-Glyceraldehyde 3-phosphate <=> 1-Deoxy-D-xylulose 5-phosphate + CO2 (R05636, EC 2.2.1.7). Catalysed by 1-deoxy-D-xylulose-5-phosphate synthase: HPC71_08950.
2. 1-Deoxy-D-xylulose 5-phosphate <=> 2-C-Methyl-D-erythritol 4-phosphate. 2-C-Methyl-D-erythritol 4-phosphate + NADP+ <=> 1-Deoxy-D-xylulose 5-phosphate + NADPH + H+ (R05688, EC 1.1.1.267). Catalysed by 1-deoxy-D-xylulose-5-phosphate reductoisomerase: HPC71_07320.
3. 2-C-Methyl-D-erythritol 4-phosphate <=> 4-(Cytidine 5'-diphospho)-2-C-methyl-D-erythritol. 2-C-Methyl-D-erythritol 4-phosphate + CTP <=> 4-(Cytidine 5'-diphospho)-2-C-methyl-D-erythritol + Diphosphate (R05633, EC 2.7.7.60). Catalysed by 2-C-methyl-D-erythritol 4-phosphate cytidylyltransferase: HPC71_18105, HPC71_18110.
4. 4-(Cytidine 5'-diphospho)-2-C-methyl-D-erythritol <=> 2-Phospho-4-(cytidine 5'-diphospho)-2-C-methyl-D-erythritol. 4-(Cytidine 5'-diphospho)-2-C-methyl-D-erythritol + ATP <=> 2-Phospho-4-(cytidine 5'-diphospho)-2-C-methyl-D-erythritol + ADP (R05634, EC 2.7.1.148). Catalysed by 4-diphosphocytidyl-2-C-methyl-D-erythritol kinase: HPC71_03490.
5. 2-Phospho-4-(cytidine 5'-diphospho)-2-C-methyl-D-erythritol <=> 2-C-Methyl-D-erythritol 2,4-cyclodiphosphate. 2-Phospho-4-(cytidine 5'-diphospho)-2-C-methyl-D-erythritol <=> 2-C-Methyl-D-erythritol 2,4-cyclodiphosphate + CMP (R05637, EC 4.6.1.12). Catalysed by 2-C-methyl-D-erythritol 2,4-cyclodiphosphate synthase: HPC71_18085.
6. 2-C-Methyl-D-erythritol 2,4-cyclodiphosphate <=> 1-Hydroxy-2-methyl-2-butenyl 4-diphosphate. 2-C-Methyl-D-erythritol 2,4-cyclodiphosphate + 2 Reduced ferredoxin <=> 1-Hydroxy-2-methyl-2-butenyl 4-diphosphate + H2O + 2 Oxidized ferredoxin (R08689, EC 1.17.7.1). Catalysed by (E)-4-hydroxy-3-methylbut-2-enyl-diphosphate synthase: ispG (HPC71_07330). Alternatively: 1-Hydroxy-2-methyl-2-butenyl 4-diphosphate + H2O + Oxidized flavodoxin <=> 2-C-Methyl-D-erythritol 2,4-cyclodiphosphate + Reduced flavodoxin (R10859, EC 1.17.7.3). Catalysed by (E)-4-hydroxy-3-methylbut-2-enyl-diphosphate synthase: ispG.
7. 1-Hydroxy-2-methyl-2-butenyl 4-diphosphate <=> Isopentenyl diphosphate. 1-Hydroxy-2-methyl-2-butenyl 4-diphosphate + 2 Reduced ferredoxin + 2 H+ <=> Isopentenyl diphosphate + 2 Oxidized ferredoxin + H2O (R05884, EC 1.17.7.4). Catalysed by 4-hydroxy-3-methylbut-2-en-1-yl diphosphate reductase: HPC71_04860.
8. Isopentenyl diphosphate <=> Dimethylallyl diphosphate (R01123, EC 5.3.3.2). Catalysed by isopentenyl-diphosphate Delta-isomerase: idi (HPC71_05410).

[Valine/isoleucine biosynthesis, pyruvate => valine / 2-oxobutanoate => isoleucine (module M00019, complete in this genome)]
1. Pyruvate <=> (S)-2-Acetolactate. (S)-2-Acetolactate + CO2 <=> 2 Pyruvate (R00226, EC 2.2.1.6). Catalysed by acetolactate synthase I/II/III large subunit: HPC71_06700; acetolactate synthase I/III small subunit: ilvN (HPC71_06705).
2. (S)-2-Acetolactate <=> 3-Hydroxy-3-methyl-2-oxobutanoic acid (R05071, EC 1.1.1.86). Catalysed by ketol-acid reductoisomerase: ilvC (HPC71_06710).
3. 3-Hydroxy-3-methyl-2-oxobutanoic acid <=> (R)-2,3-Dihydroxy-3-methylbutanoate. (R)-2,3-Dihydroxy-3-methylbutanoate + NADP+ <=> 3-Hydroxy-3-methyl-2-oxobutanoic acid + NADPH + H+ (R04440, EC 1.1.1.86). Catalysed by ketol-acid reductoisomerase: ilvC.
- Alternative to steps 2-3: (S)-2-Acetolactate => (R)-2,3-Dihydroxy-3-methylbutanoate. (R)-2,3-Dihydroxy-3-methylbutanoate + NADP+ <=> (S)-2-Acetolactate + NADPH + H+ (R04439, EC 1.1.1.86). Catalysed by ketol-acid reductoisomerase: ilvC.
4. (R)-2,3-Dihydroxy-3-methylbutanoate <=> 3-Methyl-2-oxobutanoic acid. (R)-2,3-Dihydroxy-3-methylbutanoate <=> 3-Methyl-2-oxobutanoic acid + H2O (R04441, EC 4.2.1.9). Catalysed by dihydroxy-acid dehydratase: HPC71_11280.
5. 3-Methyl-2-oxobutanoic acid <=> L-Valine. Reaction R01214.
6. New starting compound: 2-Oxobutanoate <=> (S)-2-Aceto-2-hydroxybutanoate. Pyruvate + 2-Oxobutanoate <=> (S)-2-Aceto-2-hydroxybutanoate + CO2 (R08648, EC 2.2.1.6). Catalysed by acetolactate synthase I/II/III large subunit: HPC71_06700; acetolactate synthase I/III small subunit: ilvN.
7. (S)-2-Aceto-2-hydroxybutanoate <=> (R)-3-Hydroxy-3-methyl-2-oxopentanoate (R05069, EC 1.1.1.86). Catalysed by ketol-acid reductoisomerase: ilvC.
8. (R)-3-Hydroxy-3-methyl-2-oxopentanoate <=> (R)-2,3-Dihydroxy-3-methylpentanoate. (R)-2,3-Dihydroxy-3-methylpentanoate + NADP+ <=> (R)-3-Hydroxy-3-methyl-2-oxopentanoate + NADPH + H+ (R05068, EC 1.1.1.86). Catalysed by ketol-acid reductoisomerase: ilvC.
9. (R)-2,3-Dihydroxy-3-methylpentanoate <=> (S)-3-Methyl-2-oxopentanoic acid. (R)-2,3-Dihydroxy-3-methylpentanoate <=> (S)-3-Methyl-2-oxopentanoic acid + H2O (R05070, EC 4.2.1.9). Catalysed by dihydroxy-acid dehydratase: HPC71_11280.
10. (S)-3-Methyl-2-oxopentanoic acid <=> L-Isoleucine. Reaction R02199.

[Ornithine-ammonia cycle (module M00978, complete in this genome)]
1. Ammonia <=> L-Glutamine. ATP + L-Glutamate + Ammonia <=> ADP + Orthophosphate + L-Glutamine (R00253, EC 6.3.1.2). Catalysed by glutamine synthetase: HPC71_10150, glnA (HPC71_13285), HPC71_13880.
2. L-Glutamine <=> Carbamoyl phosphate. 2 ATP + L-Glutamine + HCO3- + H2O <=> 2 ADP + Orthophosphate + L-Glutamate + Carbamoyl phosphate (R00575, EC 6.3.5.5). Catalysed by carbamoyl-phosphate synthase large subunit: carB (HPC71_12105); carbamoyl-phosphate synthase small subunit: carA (HPC71_12110).
3. Carbamoyl phosphate <=> L-Citrulline. Carbamoyl phosphate + L-Ornithine <=> Orthophosphate + L-Citrulline (R01398, EC 2.1.3.3). Catalysed by ornithine carbamoyltransferase: argF (HPC71_02305), argF (HPC71_11805).
4. L-Citrulline <=> N-(L-Arginino)succinate. ATP + L-Citrulline + L-Aspartate <=> AMP + Diphosphate + N-(L-Arginino)succinate (R01954, EC 6.3.4.5). Catalysed by argininosuccinate synthase: argG (HPC71_11795).
5. N-(L-Arginino)succinate <=> L-Arginine. N-(L-Arginino)succinate <=> Fumarate + L-Arginine (R01086, EC 4.3.2.1). Catalysed by argininosuccinate lyase: argH (HPC71_11785).
6. L-Arginine <=> CO2 + Ammonia. Reaction R13308.

[C10-C20 isoprenoid biosynthesis, bacteria (module M00364, complete in this genome)]
1. Dimethylallyl diphosphate + Isopentenyl diphosphate <=> Geranyl diphosphate. Dimethylallyl diphosphate + Isopentenyl diphosphate <=> Diphosphate + Geranyl diphosphate (R01658, EC 2.5.1.1). Catalysed by geranylgeranyl diphosphate synthase, type I: HPC71_07915; geranylgeranyl diphosphate synthase, type II: HPC71_05405.
2. Geranyl diphosphate + Isopentenyl diphosphate <=> trans,trans-Farnesyl diphosphate. Geranyl diphosphate + Isopentenyl diphosphate <=> Diphosphate + trans,trans-Farnesyl diphosphate (R02003, EC 2.5.1.10). Catalysed by geranylgeranyl diphosphate synthase, type I: HPC71_07915; geranylgeranyl diphosphate synthase, type II: HPC71_05405.
3. trans,trans-Farnesyl diphosphate + Isopentenyl diphosphate <=> Geranylgeranyl diphosphate. trans,trans-Farnesyl diphosphate + Isopentenyl diphosphate <=> Diphosphate + Geranylgeranyl diphosphate (R02061, EC 2.5.1.29). Catalysed by geranylgeranyl diphosphate synthase, type I: HPC71_07915; geranylgeranyl diphosphate synthase, type II: HPC71_05405.

[Leucine biosynthesis, 2-oxoisovalerate => 2-oxoisocaproate (module M00432, complete in this genome)]
1. 3-Methyl-2-oxobutanoic acid + Acetyl-CoA <=> alpha-Isopropylmalate. Reaction R01213.
2. alpha-Isopropylmalate <=> (2R,3S)-3-Isopropylmalate. alpha-Isopropylmalate <=> 2-Isopropylmaleate + H2O (R03968, EC 4.2.1.33). Catalysed by 3-isopropylmalate/(R)-2-methylmalate dehydratase large subunit: leuC (HPC71_06935); 3-isopropylmalate/(R)-2-methylmalate dehydratase small subunit: leuD (HPC71_06940). Then: (2R,3S)-3-Isopropylmalate <=> 2-Isopropylmaleate + H2O (R04001, EC 4.2.1.33). Catalysed by 3-isopropylmalate/(R)-2-methylmalate dehydratase large subunit: leuC; 3-isopropylmalate/(R)-2-methylmalate dehydratase small subunit: leuD.
3. (2R,3S)-3-Isopropylmalate => 4-Methyl-2-oxopentanoate. Reaction R04426 then R01652.

[dTDP-L-Rha biosynthesis, Glc-1P => dTDP-L-Rha (module M00793, complete in this genome)]
1. D-Glucose 1-phosphate <=> dTDP-glucose. dTTP + D-Glucose 1-phosphate <=> Diphosphate + dTDP-glucose (R02328, EC 2.7.7.24). Catalysed by glucose-1-phosphate thymidylyltransferase: rfbA (HPC71_18325).
2. dTDP-glucose <=> dTDP-4-oxo-6-deoxy-D-glucose. dTDP-glucose <=> dTDP-4-oxo-6-deoxy-D-glucose + H2O (R06513, EC 4.2.1.46). Catalysed by dTDP-glucose 4,6-dehydratase: rfbB (HPC71_18330).
3. dTDP-4-oxo-6-deoxy-D-glucose <=> dTDP-4-dehydro-beta-L-rhamnose. Reaction R06514.
4. dTDP-4-dehydro-beta-L-rhamnose <=> dTDP-L-rhamnose. Reaction R02777.

[Lysine biosynthesis, DAP aminotransferase pathway, aspartate => lysine (module M00527, partly present)]
1. L-Aspartate <=> 4-Phospho-L-aspartate. ATP + L-Aspartate <=> ADP + 4-Phospho-L-aspartate (R00480, EC 2.7.2.4). Catalysed by aspartate kinase: HPC71_00925.
2. 4-Phospho-L-aspartate <=> L-Aspartate 4-semialdehyde. L-Aspartate 4-semialdehyde + Orthophosphate + NADP+ <=> 4-Phospho-L-aspartate + NADPH + H+ (R02291, EC 1.2.1.11). Catalysed by aspartate-semialdehyde dehydrogenase: HPC71_00930.
3. L-Aspartate 4-semialdehyde <=> (2S,4S)-4-Hydroxy-2,3,4,5-tetrahydrodipicolinate. L-Aspartate 4-semialdehyde + Pyruvate <=> (2S,4S)-4-Hydroxy-2,3,4,5-tetrahydrodipicolinate + H2O (R10147, EC 4.3.3.7). Catalysed by 4-hydroxy-tetrahydrodipicolinate synthase: dapA (HPC71_13060).
4. (2S,4S)-4-Hydroxy-2,3,4,5-tetrahydrodipicolinate <=> 2,3,4,5-Tetrahydrodipicolinate. 2,3,4,5-Tetrahydrodipicolinate + NAD+ + H2O <=> (2S,4S)-4-Hydroxy-2,3,4,5-tetrahydrodipicolinate + NADH + H+ (R04198, EC 1.17.1.8). Catalysed by 4-hydroxy-tetrahydrodipicolinate reductase: HPC71_07450. Alternatively: 2,3,4,5-Tetrahydrodipicolinate + NADP+ + H2O <=> (2S,4S)-4-Hydroxy-2,3,4,5-tetrahydrodipicolinate + NADPH + H+ (R04199, EC 1.17.1.8). Catalysed by 4-hydroxy-tetrahydrodipicolinate reductase: HPC71_07450.
5. 2,3,4,5-Tetrahydrodipicolinate <=> LL-2,6-Diaminoheptanedioate. Reaction R07613.
6. LL-2,6-Diaminoheptanedioate <=> meso-2,6-Diaminoheptanedioate (R02735, EC 5.1.1.7). Catalysed by diaminopimelate epimerase: HPC71_03610.
7. meso-2,6-Diaminoheptanedioate <=> L-Lysine. meso-2,6-Diaminoheptanedioate <=> L-Lysine + CO2 (R00451, EC 4.1.1.20). Catalysed by diaminopimelate decarboxylase: lysA (HPC71_15040).

[Siroheme biosynthesis, glutamyl-tRNA => siroheme (module M00846, partly present)]
1. L-Glutamyl-tRNA(Glu) <=> (S)-4-Amino-5-oxopentanoate. Reaction R04109.
2. (S)-4-Amino-5-oxopentanoate <=> 5-Aminolevulinate. Reaction R02272.
3. 5-Aminolevulinate <=> Porphobilinogen. 2 5-Aminolevulinate <=> Porphobilinogen + 2 H2O (R00036, EC 4.2.1.24). Catalysed by porphobilinogen synthase: hemB (HPC71_02010).
4. Porphobilinogen <=> Hydroxymethylbilane. 4 Porphobilinogen + H2O <=> Hydroxymethylbilane + 4 Ammonia (R00084, EC 2.5.1.61). Catalysed by hydroxymethylbilane synthase: hemC (HPC71_02000).
5. Hydroxymethylbilane <=> Uroporphyrinogen III. Reaction R03165.
6. Uroporphyrinogen III <=> Precorrin 2. 2 S-Adenosyl-L-methionine + Uroporphyrinogen III <=> 2 S-Adenosyl-L-homocysteine + Precorrin 2 (R03194, EC 2.1.1.107). Catalysed by uroporphyrin-III C-methyltransferase / precorrin-2 dehydrogenase / sirohydrochlorin ferrochelatase: cobA (HPC71_10260).
7. Precorrin 2 <=> Sirohydrochlorin. Precorrin 2 + NAD+ <=> Sirohydrochlorin + NADH + H+ (R03947, EC 1.3.1.76). Catalysed by uroporphyrin-III C-methyltransferase / precorrin-2 dehydrogenase / sirohydrochlorin ferrochelatase: cobA.
8. Sirohydrochlorin <=> Siroheme. Siroheme + 2 H+ <=> Fe2+ + Sirohydrochlorin (R02864, EC 4.99.1.4). Catalysed by uroporphyrin-III C-methyltransferase / precorrin-2 dehydrogenase / sirohydrochlorin ferrochelatase: cobA.

[Tryptophan biosynthesis, chorismate => tryptophan (module M00023, partly present)]
1. Chorismate <=> Anthranilate. Reaction R00985 or R00986.
2. Anthranilate <=> N-(5-Phospho-D-ribosyl)anthranilate. N-(5-Phospho-D-ribosyl)anthranilate + Diphosphate <=> Anthranilate + 5-Phospho-alpha-D-ribose 1-diphosphate (R01073, EC 2.4.2.18). Catalysed by anthranilate phosphoribosyltransferase: trpD (HPC71_07640).
3. N-(5-Phospho-D-ribosyl)anthranilate <=> 1-(2-Carboxyphenylamino)-1-deoxy-D-ribulose 5-phosphate (R03509, EC 5.3.1.24). Catalysed by phosphoribosyl isomerase A: priA.
4. 1-(2-Carboxyphenylamino)-1-deoxy-D-ribulose 5-phosphate <=> Indoleglycerol phosphate. 1-(2-Carboxyphenylamino)-1-deoxy-D-ribulose 5-phosphate <=> Indoleglycerol phosphate + CO2 + H2O (R03508, EC 4.1.1.48). Catalysed by indole-3-glycerol phosphate synthase: trpC (HPC71_08210).
5. Indoleglycerol phosphate <=> L-Tryptophan. L-Serine + Indoleglycerol phosphate <=> L-Tryptophan + D-Glyceraldehyde 3-phosphate + H2O (R02722, EC 4.2.1.20). Catalysed by tryptophan synthase alpha chain: HPC71_08220; tryptophan synthase beta chain: trpB (HPC71_08215).

[Glyoxylate cycle (module M00012, partly present)]
1. Acetyl-CoA + Oxaloacetate <=> Citrate. Citrate + CoA <=> Acetyl-CoA + H2O + Oxaloacetate (R00351, EC 2.3.3.1). Catalysed by citrate synthase: HPC71_03060, HPC71_17255, HPC71_18815.
2. Citrate <=> cis-Aconitate. Citrate <=> cis-Aconitate + H2O (R01325, EC 4.2.1.3). Catalysed by aconitate hydratase: HPC71_08895.
3. cis-Aconitate <=> Isocitrate. Isocitrate <=> cis-Aconitate + H2O (R01900, EC 4.2.1.3). Catalysed by aconitate hydratase: HPC71_08895.
4. Isocitrate <=> Glyoxylate. Reaction R00479.
5. Acetyl-CoA + Glyoxylate => (S)-Malate. Reaction R00472 or R00473 then R10612.
6. (S)-Malate <=> Oxaloacetate. (S)-Malate + NAD+ <=> Oxaloacetate + NADH + H+ (R00342, EC 1.1.1.37). Catalysed by malate dehydrogenase: HPC71_16870.

[Threonine biosynthesis, aspartate => homoserine => threonine (module M00018, partly present)]
1. L-Aspartate <=> 4-Phospho-L-aspartate. Reaction R00480 (HPC71_00925), as in step 1 of module M00527.
2. 4-Phospho-L-aspartate <=> L-Aspartate 4-semialdehyde. Reaction R02291 (HPC71_00930), as in step 2 of module M00527.
3. L-Aspartate 4-semialdehyde <=> L-Homoserine. L-Homoserine + NAD+ <=> L-Aspartate 4-semialdehyde + NADH + H+ (R01773, EC 1.1.1.3). Catalysed by homoserine dehydrogenase: HPC71_15035. Alternatively: L-Homoserine + NADP+ <=> L-Aspartate 4-semialdehyde + NADPH + H+ (R01775, EC 1.1.1.3). Catalysed by homoserine dehydrogenase: HPC71_15035.
4. L-Homoserine <=> O-Phospho-L-homoserine. Reaction R01771.
5. O-Phospho-L-homoserine <=> L-Threonine. Reaction R01466.

[Trehalose biosynthesis, D-glucose-1P => trehalose (module M00565, partly present)]
1. D-Glucose 1-phosphate <=> ADP-glucose. Reaction R00948.
2. ADP-glucose <=> Amylose. Reaction R02421.
3. Amylose <=> Starch (R02110, EC 2.4.1.18). Catalysed by 1,4-alpha-glucan branching enzyme: glgB (HPC71_14780).
4. Starch <=> Maltodextrin. Starch + n H2O <=> (n+1) Maltodextrin (R11261, EC 3.2.1.68). Catalysed by isoamylase: glgX (HPC71_00695), glgX (HPC71_14755).
5. Maltodextrin <=> 1-alpha-D-[(1->4)-alpha-D-Glucosyl](n-1)-alpha-D-glucopyranoside (R01824, EC 5.4.99.15). Catalysed by (1->4)-alpha-D-glucan 1-alpha-D-glucosylmutase: treY (HPC71_00690).
6. 1-alpha-D-[(1->4)-alpha-D-Glucosyl](n-1)-alpha-D-glucopyranoside <=> alpha,alpha-Trehalose. 1-alpha-D-[(1->4)-alpha-D-Glucosyl](n-1)-alpha-D-glucopyranoside + H2O <=> alpha,alpha-Trehalose + Maltodextrin (R11256, EC 3.2.1.141). Catalysed by maltooligosyltrehalose trehalohydrolase: treZ (HPC71_00685).

[Heme biosynthesis, animals and fungi, glycine => heme (module M00868, partly present)]
1. Glycine <=> 5-Aminolevulinate. Reaction R00830.
2. 5-Aminolevulinate <=> Porphobilinogen. Reaction R00036 (hemB), as in step 3 of module M00846.
3. Porphobilinogen <=> Hydroxymethylbilane. Reaction R00084 (hemC), as in step 4 of module M00846.
4. Hydroxymethylbilane <=> Uroporphyrinogen III. Reaction R03165.
5. Uroporphyrinogen III <=> Coproporphyrinogen III. Uroporphyrinogen III <=> Coproporphyrinogen III + 4 CO2 (R03197, EC 4.1.1.37). Catalysed by uroporphyrinogen decarboxylase: hemE (HPC71_04220).
6. Coproporphyrinogen III <=> Protoporphyrinogen IX. Reaction R03220.
7. Protoporphyrinogen IX <=> Protoporphyrin. Protoporphyrinogen IX + 3 Oxygen <=> Protoporphyrin + 3 Hydrogen peroxide (R03222, EC 1.3.3.4). Catalysed by protoporphyrinogen/coproporphyrinogen III oxidase: hemG (HPC71_04255).
8. Protoporphyrin <=> Heme. Reaction R00310.

[Further reactions]
- OPC8-CoA <=> trans-2-Enoyl-OPC8-CoA. OPC8-CoA + FAD <=> trans-2-Enoyl-OPC8-CoA + FADH2 (R07888, EC 1.3.3.6). Catalysed by acyl-CoA oxidase: HPC71_01715.
- OPC6-CoA <=> trans-2-Enoyl-OPC6-CoA. OPC6-CoA + FAD <=> trans-2-Enoyl-OPC6-CoA + FADH2 (R07892, EC 1.3.3.6). Catalysed by acyl-CoA oxidase: HPC71_01715.
- OPC4-CoA <=> trans-2-Enoyl-OPC4-CoA. OPC4-CoA + FAD <=> trans-2-Enoyl-OPC4-CoA + FADH2 (R07896, EC 1.3.3.6). Catalysed by acyl-CoA oxidase: HPC71_01715.
- Acetyl-CoA <=> Acetoacetyl-CoA. 2 Acetyl-CoA <=> CoA + Acetoacetyl-CoA (R00238, EC 2.3.1.9). Catalysed by acetyl-CoA C-acetyltransferase: HPC71_02540, HPC71_06270, HPC71_09000, HPC71_09600, HPC71_09650, HPC71_09670, HPC71_14825, HPC71_20245.
- Isochorismate <=> 2-Succinyl-5-enolpyruvyl-6-hydroxy-3-cyclohexene-1-carboxylate. Isochorismate + 2-Oxoglutarate <=> 2-Succinyl-5-enolpyruvyl-6-hydroxy-3-cyclohexene-1-carboxylate + CO2 (R08165, EC 2.2.1.9). Catalysed by 2-succinyl-5-enolpyruvyl-6-hydroxy-3-cyclohexene-1-carboxylate synthase: menD (HPC71_02110).
- (1R,6R)-6-Hydroxy-2-succinylcyclohexa-2,4-diene-1-carboxylate <=> 2-Succinylbenzoate. 2-Succinylbenzoate + H2O <=> (1R,6R)-6-Hydroxy-2-succinylcyclohexa-2,4-diene-1-carboxylate (R04031, EC 4.2.1.113). Catalysed by o-succinylbenzoate synthase: menC (HPC71_01455).
- 2-Succinylbenzoyl-CoA <=> 1,4-Dihydroxy-2-naphthoyl-CoA. 2-Succinylbenzoyl-CoA <=> 1,4-Dihydroxy-2-naphthoyl-CoA + H2O (R07263, EC 4.1.3.36). Catalysed by naphthoate synthase: HPC71_00670.
- Glycine <=> Ammonia. Glycine + Tetrahydrofolate + NAD+ <=> 5,10-Methylenetetrahydrofolate + Ammonia + CO2 + NADH + H+ (R01221, EC 1.4.1.27). Catalysed by glycine cleavage system P protein (glycine dehydrogenase): gcvP (HPC71_11110); dihydrolipoyl dehydrogenase: lpdA (HPC71_13220), lpdA (HPC71_16560); glycine cleavage system T protein (aminomethyltransferase): gcvT (HPC71_13195); glycine cleavage system H protein: gcvH (HPC71_11135).
- 2,5-Diamino-6-(5-phospho-D-ribosylamino)pyrimidin-4(3H)-one <=> 5-Amino-6-(5'-phosphoribosylamino)uracil. 2,5-Diamino-6-(5-phospho-D-ribosylamino)pyrimidin-4(3H)-one + H2O <=> 5-Amino-6-(5'-phosphoribosylamino)uracil + Ammonia (R03459, EC 3.5.4.26). Catalysed by diaminohydroxyphosphoribosylaminopyrimidine deaminase / 5-amino-6-(5-phosphoribosylamino)uracil reductase: ribD (HPC71_11990).
- 5-Amino-6-(5'-phosphoribosylamino)uracil <=> 5-Amino-6-(5'-phospho-D-ribitylamino)uracil. 5-Amino-6-(5'-phospho-D-ribitylamino)uracil + NADP+ <=> 5-Amino-6-(5'-phosphoribosylamino)uracil + NADPH + H+ (R03458, EC 1.1.1.193). Catalysed by diaminohydroxyphosphoribosylaminopyrimidine deaminase / 5-amino-6-(5-phosphoribosylamino)uracil reductase: ribD.
- Riboflavin <=> FMN. ATP + Riboflavin <=> ADP + FMN (R00549, EC 2.7.1.26). Catalysed by riboflavin kinase / FMN adenylyltransferase: HPC71_07395.
- FMN <=> FAD. ATP + FMN <=> Diphosphate + FAD (R00161, EC 2.7.7.2). Catalysed by riboflavin kinase / FMN adenylyltransferase: HPC71_07395.
- D-Fructose 6-phosphate <=> D-Mannose 6-phosphate. D-Mannose 6-phosphate <=> D-Fructose 6-phosphate (R00772, EC 5.3.1.8). Catalysed by mannose-6-phosphate isomerase: HPC71_18340.
- D-Mannose 6-phosphate <=> D-Mannose 1-phosphate (R01818, EC 5.4.2.8). Catalysed by phosphomannomutase: HPC71_16625.
- D-Mannose 1-phosphate <=> GDP-mannose. GTP + D-Mannose 1-phosphate <=> Diphosphate + GDP-mannose (R00885, EC 2.7.7.13). Catalysed by mannose-1-phosphate guanylyltransferase: HPC71_16200.
- Indoleglycerol phosphate <=> Indole. Indoleglycerol phosphate <=> Indole + D-Glyceraldehyde 3-phosphate (R02340, EC 4.2.1.20). Catalysed by tryptophan synthase alpha chain: HPC71_08220; tryptophan synthase beta chain: trpB.
- Phosphoenolpyruvate + D-Erythrose 4-phosphate <=> 2-Dehydro-3-deoxy-D-arabino-heptonate 7-phosphate. Phosphoenolpyruvate + D-Erythrose 4-phosphate + H2O <=> 2-Dehydro-3-deoxy-D-arabino-heptonate 7-phosphate + Orthophosphate (R01826, EC 2.5.1.54). Catalysed by 3-deoxy-7-phosphoheptulonate synthase: HPC71_07850; 3-deoxy-7-phosphoheptulonate synthase: aroF (HPC71_07865).
- Shikimate 3-phosphate <=> 5-O-(1-Carboxyvinyl)-3-phosphoshikimate. Phosphoenolpyruvate + Shikimate 3-phosphate <=> Orthophosphate + 5-O-(1-Carboxyvinyl)-3-phosphoshikimate (R03460, EC 2.5.1.19). Catalysed by 3-phosphoshikimate 1-carboxyvinyltransferase: aroA (HPC71_15240).
- 5-O-(1-Carboxyvinyl)-3-phosphoshikimate <=> Chorismate. 5-O-(1-Carboxyvinyl)-3-phosphoshikimate <=> Chorismate + Orthophosphate (R01714, EC 4.2.3.5). Catalysed by chorismate synthase: aroC (HPC71_12205).
- 3-Methyl-2-oxobutanoic acid <=> 2-Dehydropantoate. 5,10-Methylenetetrahydrofolate + 3-Methyl-2-oxobutanoic acid + H2O <=> Tetrahydrofolate + 2-Dehydropantoate (R01226, EC 2.1.2.11). Catalysed by 3-methyl-2-oxobutanoate hydroxymethyltransferase: panB (HPC71_13905).
- L-Aspartate <=> beta-Alanine. L-Aspartate <=> beta-Alanine + CO2 (R00489, EC 4.1.1.15). Catalysed by glutamate decarboxylase: HPC71_11390.
- (R)-Pantoate + beta-Alanine <=> Pantothenate. ATP + (R)-Pantoate + beta-Alanine <=> AMP + Diphosphate + Pantothenate (R02473, EC 6.3.2.1). Catalysed by pantoate--beta-alanine ligase: HPC71_01830.
- Chorismate <=> Prephenate (R01715, EC 5.4.99.5). Catalysed by chorismate mutase: aroH (HPC71_11640).
- Phenylpyruvate <=> L-Phenylalanine. L-Phenylalanine + 2-Oxoglutarate <=> Phenylpyruvate + L-Glutamate (R00694, EC 2.6.1.9). Catalysed by histidinol-phosphate aminotransferase: hisC.
- O-Acetyl-L-serine + Hydrogen sulfide <=> L-Cysteine. O-Acetyl-L-serine + Hydrogen sulfide <=> L-Cysteine + Acetate (R00897, EC 2.5.1.47). Catalysed by cysteine synthase: HPC71_12810.
- trans,trans-Farnesyl diphosphate <=> di-trans,poly-cis-Undecaprenyl diphosphate. trans,trans-Farnesyl diphosphate + 8 Isopentenyl diphosphate <=> di-trans,poly-cis-Undecaprenyl diphosphate + 8 Diphosphate (R06447, EC 2.5.1.31). Catalysed by undecaprenyl diphosphate synthase: HPC71_14345.
- Ultra-long-chain mono-unsaturated trans-2-enoyl-[acyl-carrier protein] <=> Ultra-long-chain mono-unsaturated acyl-[acyl-carrier protein]. Ultra-long-chain mono-unsaturated acyl-[acyl-carrier protein] + NAD+ <=> Ultra-long-chain mono-unsaturated trans-2-enoyl-[acyl-carrier protein] + NADH + H+ (R13269, EC 1.3.1.118). Catalysed by meromycolic acid enoyl-[acyl-carrier protein] reductase: fabI (HPC71_10055).
